Sulfur relay system - Thermoanaerobacterium thermosaccharolyticum M0795
KEGG pathway tto04122
Organism: Thermoanaerobacterium thermosaccharolyticum M0795 (Prokaryotes > Bacteria > Clostridia > Thermoanaerobacterium)
Genes are placed on KEGG's reference pathway by orthology. The organism may not use every step.
Class: Genetic Information Processing > Folding, sorting and degradation

## Interactions and regulation (reference wiring, genes placed by orthology)
  Key: -> activation, -| inhibition, => induced expression, =| repressed expression, --- binding, -+- dissociation, ..> indirect effect, -/- lost interaction, ... state change.
  Thethe_01213 [iscS]/Thethe_01791 [iscS] -> Thethe_01790 [thiI]

## Genes
  Thethe_01213: cysteine desulfurase NifS [K04487; EC 2.8.1.7]
  Thethe_01791: cysteine desulfurase family protein [K04487; EC 2.8.1.7]
  Thethe_02028: tRNA (5-methylaminomethyl-2-thiouridylate)-methyltransferase [K00566; EC 2.8.1.13]
  Thethe_01790: thiazole biosynthesis/tRNA modification protein ThiI [K03151; EC 2.8.1.4]
  Thethe_01566: thiamine biosynthesis protein ThiS [K03154]
  Thethe_01564: putative metal-dependent protease of the PAD1/JAB1 superfamily [K21140; EC 3.13.1.6]
